A KEGG organism pathway
Organism: Candidatus Blochmanniella camponoti (Prokaryotes > Bacteria > Enterobacteria > Blochmanniella)
The steps and any description are KEGG's general ones. This genome's genes are matched to them by orthology.

Reaction sequence 1 (genes listed for only part of it):
(1) L-Aspartate => 4-Phospho-L-aspartate. ATP + L-Aspartate <=> ADP + 4-Phospho-L-aspartate (R00480, EC 2.7.2.4). Catalysed by bifunctional aspartokinase / homoserine dehydrogenase 1: thrA (M9394_02160).
(2) 4-Phospho-L-aspartate => L-Aspartate 4-semialdehyde. L-Aspartate 4-semialdehyde + Orthophosphate + NADP+ <=> 4-Phospho-L-aspartate + NADPH + H+ (R02291, EC 1.2.1.11). Catalysed by aspartate-semialdehyde dehydrogenase: asd (M9394_01255).
(3) L-Aspartate 4-semialdehyde => L-Homoserine. L-Homoserine + NAD+ <=> L-Aspartate 4-semialdehyde + NADH + H+ (R01773, EC 1.1.1.3). Catalysed by bifunctional aspartokinase / homoserine dehydrogenase 1: thrA. Alternatively: L-Homoserine + NADP+ <=> L-Aspartate 4-semialdehyde + NADPH + H+ (R01775, EC 1.1.1.3). Catalysed by bifunctional aspartokinase / homoserine dehydrogenase 1: thrA.
(4) L-Homoserine => O-Succinyl-L-homoserine. Succinyl-CoA + L-Homoserine <=> CoA + O-Succinyl-L-homoserine (R01777, EC 2.3.1.46). Catalysed by homoserine O-succinyltransferase/O-acetyltransferase: metA (M9394_01580).
(5) O-Succinyl-L-homoserine => L-Cystathionine. O-Succinyl-L-homoserine + L-Cysteine <=> L-Cystathionine + Succinate (R03260, EC 2.5.1.48). Catalysed by cystathionine gamma-synthase: metB (M9394_01395).
(6) From the product of step 3: L-Homoserine => O-Phospho-L-homoserine. ATP + L-Homoserine <=> ADP + O-Phospho-L-homoserine (R01771, EC 2.7.1.39). Catalysed by homoserine kinase: thrB (M9394_02165).
(7) O-Phospho-L-homoserine => L-Cystathionine. Reaction R13363. No gene is listed for this step.
(8) L-Cystathionine => L-Homocysteine. L-Cystathionine + H2O <=> L-Homocysteine + Ammonia + Pyruvate (R01286, EC 4.4.1.13). Catalysed by cysteine-S-conjugate beta-lyase: metC (M9394_01925).
(9) L-Homocysteine => L-Methionine. 5-Methyltetrahydropteroyltri-L-glutamate + L-Homocysteine <=> Tetrahydropteroyltri-L-glutamate + L-Methionine (R04405, EC 2.1.1.14). Catalysed by 5-methyltetrahydropteroyltriglutamate--homocysteine methyltransferase: metE (M9394_01555).

Reaction sequence 2 (genes listed for only part of it):
(1) Pyruvate => (S)-2-Acetolactate. (S)-2-Acetolactate + CO2 <=> 2 Pyruvate (R00226, EC 2.2.1.6). Catalysed by acetolactate synthase I/II/III large subunit: ilvG (M9394_01365); acetolactate synthase II small subunit: ilvM (M9394_01360).
(2) (S)-2-Acetolactate <=> 3-Hydroxy-3-methyl-2-oxobutanoic acid (R05071, EC 1.1.1.86). Catalysed by ketol-acid reductoisomerase: ilvC (M9394_01340).
(3) 3-Hydroxy-3-methyl-2-oxobutanoic acid => (R)-2,3-Dihydroxy-3-methylbutanoate. (R)-2,3-Dihydroxy-3-methylbutanoate + NADP+ <=> 3-Hydroxy-3-methyl-2-oxobutanoic acid + NADPH + H+ (R04440, EC 1.1.1.86). Catalysed by ketol-acid reductoisomerase: ilvC.
- Alternative to steps 2-3: (S)-2-Acetolactate => (R)-2,3-Dihydroxy-3-methylbutanoate. (R)-2,3-Dihydroxy-3-methylbutanoate + NADP+ <=> (S)-2-Acetolactate + NADPH + H+ (R04439, EC 1.1.1.86). Catalysed by ketol-acid reductoisomerase: ilvC.
(4) (R)-2,3-Dihydroxy-3-methylbutanoate => 3-Methyl-2-oxobutanoic acid. (R)-2,3-Dihydroxy-3-methylbutanoate <=> 3-Methyl-2-oxobutanoic acid + H2O (R04441, EC 4.2.1.9). Catalysed by dihydroxy-acid dehydratase: ilvD (M9394_01350).
(5) 3-Methyl-2-oxobutanoic acid <=> L-Valine. Reaction R01214. No gene is listed for this step.
(6) New starting compound: 2-Oxobutanoate => (S)-2-Aceto-2-hydroxybutanoate. Pyruvate + 2-Oxobutanoate <=> (S)-2-Aceto-2-hydroxybutanoate + CO2 (R08648, EC 2.2.1.6). Catalysed by acetolactate synthase I/II/III large subunit: ilvG; acetolactate synthase II small subunit: ilvM.
(7) (S)-2-Aceto-2-hydroxybutanoate <=> (R)-3-Hydroxy-3-methyl-2-oxopentanoate (R05069, EC 1.1.1.86). Catalysed by ketol-acid reductoisomerase: ilvC.
(8) (R)-3-Hydroxy-3-methyl-2-oxopentanoate => (R)-2,3-Dihydroxy-3-methylpentanoate. (R)-2,3-Dihydroxy-3-methylpentanoate + NADP+ <=> (R)-3-Hydroxy-3-methyl-2-oxopentanoate + NADPH + H+ (R05068, EC 1.1.1.86). Catalysed by ketol-acid reductoisomerase: ilvC.
(9) (R)-2,3-Dihydroxy-3-methylpentanoate => (S)-3-Methyl-2-oxopentanoic acid. (R)-2,3-Dihydroxy-3-methylpentanoate <=> (S)-3-Methyl-2-oxopentanoic acid + H2O (R05070, EC 4.2.1.9). Catalysed by dihydroxy-acid dehydratase: ilvD.
(10) (S)-3-Methyl-2-oxopentanoic acid <=> L-Isoleucine. Reaction R02199. No gene is listed for this step.

Reaction sequence 3 (genes listed for only part of it):
(1) Phosphoenolpyruvate + D-Erythrose 4-phosphate => 2-Dehydro-3-deoxy-D-arabino-heptonate 7-phosphate. Reaction R01826. No gene is listed for this step.
(2) 2-Dehydro-3-deoxy-D-arabino-heptonate 7-phosphate => 3-Dehydroquinate. 2-Dehydro-3-deoxy-D-arabino-heptonate 7-phosphate <=> 3-Dehydroquinate + Orthophosphate (R03083, EC 4.2.3.4). Catalysed by 3-dehydroquinate synthase: aroB (M9394_01240).
(3) 3-Dehydroquinate => 3-Dehydroshikimate. 3-Dehydroquinate <=> 3-Dehydroshikimate + H2O (R03084, EC 4.2.1.10). Catalysed by 3-dehydroquinate dehydratase II: aroQ (M9394_03085).
(4) 3-Dehydroshikimate => Shikimate. Shikimate + NADP+ <=> 3-Dehydroshikimate + NADPH + H+ (R02413, EC 1.1.1.25). Catalysed by shikimate dehydrogenase: aroE (M9394_02720).
(5) Shikimate => Shikimate 3-phosphate. ATP + Shikimate <=> ADP + Shikimate 3-phosphate (R02412, EC 2.7.1.71). Catalysed by shikimate kinase: aroK (M9394_01245).
(6) Shikimate 3-phosphate => 5-O-(1-Carboxyvinyl)-3-phosphoshikimate. Phosphoenolpyruvate + Shikimate 3-phosphate <=> Orthophosphate + 5-O-(1-Carboxyvinyl)-3-phosphoshikimate (R03460, EC 2.5.1.19). Catalysed by 3-phosphoshikimate 1-carboxyvinyltransferase: aroA (M9394_00235).
(7) 5-O-(1-Carboxyvinyl)-3-phosphoshikimate => Chorismate. 5-O-(1-Carboxyvinyl)-3-phosphoshikimate <=> Chorismate + Orthophosphate (R01714, EC 4.2.3.5). Catalysed by chorismate synthase: aroC (M9394_00855).

Reaction sequence 4:
(1) Chorismate => Anthranilate. Chorismate + Ammonia <=> Anthranilate + Pyruvate + H2O (R00985, EC 4.1.3.27). Catalysed by anthranilate synthase component II: M9394_00470. Alternatively: Chorismate + L-Glutamine <=> Anthranilate + Pyruvate + L-Glutamate (R00986, EC 4.1.3.27). Catalysed by anthranilate synthase component II: M9394_00470.
(2) Anthranilate => N-(5-Phospho-D-ribosyl)anthranilate. N-(5-Phospho-D-ribosyl)anthranilate + Diphosphate <=> Anthranilate + 5-Phospho-alpha-D-ribose 1-diphosphate (R01073, EC 2.4.2.18). Catalysed by anthranilate phosphoribosyltransferase: trpD (M9394_00475).
(3) N-(5-Phospho-D-ribosyl)anthranilate <=> 1-(2-Carboxyphenylamino)-1-deoxy-D-ribulose 5-phosphate (R03509, EC 5.3.1.24). Catalysed by indole-3-glycerol phosphate synthase / phosphoribosylanthranilate isomerase: trpCF (M9394_00480).
(4) 1-(2-Carboxyphenylamino)-1-deoxy-D-ribulose 5-phosphate => Indoleglycerol phosphate. 1-(2-Carboxyphenylamino)-1-deoxy-D-ribulose 5-phosphate <=> Indoleglycerol phosphate + CO2 + H2O (R03508, EC 4.1.1.48). Catalysed by indole-3-glycerol phosphate synthase / phosphoribosylanthranilate isomerase: trpCF.
(5) Indoleglycerol phosphate => L-Tryptophan. L-Serine + Indoleglycerol phosphate <=> L-Tryptophan + D-Glyceraldehyde 3-phosphate + H2O (R02722, EC 4.2.1.20). Catalysed by tryptophan synthase alpha chain: trpA (M9394_00490); tryptophan synthase beta chain: trpB (M9394_00485).

Reaction sequence 5:
(1) Glycerone phosphate <=> D-Glyceraldehyde 3-phosphate. D-Glyceraldehyde 3-phosphate <=> Glycerone phosphate (R01015, EC 5.3.1.1). Catalysed by triosephosphate isomerase (TIM): tpiA (M9394_01410).
(2) D-Glyceraldehyde 3-phosphate <=> 3-Phospho-D-glyceroyl phosphate. D-Glyceraldehyde 3-phosphate + Orthophosphate + NAD+ <=> 3-Phospho-D-glyceroyl phosphate + NADH + H+ (R01061, EC 1.2.1.12). Catalysed by glyceraldehyde 3-phosphate dehydrogenase (phosphorylating): gap (M9394_00530).
(3) 3-Phospho-D-glyceroyl phosphate <=> 3-Phospho-D-glycerate. ATP + 3-Phospho-D-glycerate <=> ADP + 3-Phospho-D-glyceroyl phosphate (R01512, EC 2.7.2.3). Catalysed by phosphoglycerate kinase: M9394_02885.
(4) 3-Phospho-D-glycerate <=> 2-Phospho-D-glycerate. 2-Phospho-D-glycerate <=> 3-Phospho-D-glycerate (R01518, EC 5.4.2.11). Catalysed by 2,3-bisphosphoglycerate-dependent phosphoglycerate mutase: gpmA (M9394_00030).
(5) 2-Phospho-D-glycerate <=> Phosphoenolpyruvate. 2-Phospho-D-glycerate <=> Phosphoenolpyruvate + H2O (R00658, EC 4.2.1.11). Catalysed by enolase 1/2/3: eno (M9394_02395).
(6) Phosphoenolpyruvate => Pyruvate. ATP + Pyruvate <=> ADP + Phosphoenolpyruvate (R00200, EC 2.7.1.40). Catalysed by pyruvate kinase: pyk (M9394_00600).

Reaction sequence 6:
(1) L-Serine => O-Acetyl-L-serine. L-Serine + Acetyl-CoA <=> O-Acetyl-L-serine + CoA (R00586, EC 2.3.1.30). Catalysed by serine O-acetyltransferase: cysE (M9394_01420).
(2) O-Acetyl-L-serine + Hydrogen sulfide => L-Cysteine. O-Acetyl-L-serine + Hydrogen sulfide <=> L-Cysteine + Acetate (R00897, EC 2.5.1.47). Catalysed by cysteine synthase: cysK (M9394_00900).

Reaction sequence 7 (genes listed for only part of it):
(1) L-Aspartate => 4-Phospho-L-aspartate. Reaction R00480 (thrA), as in step 1 of reaction sequence 1.
(2) 4-Phospho-L-aspartate => L-Aspartate 4-semialdehyde. Reaction R02291 (asd), as in step 2 of reaction sequence 1.
(3) L-Aspartate 4-semialdehyde => (2S,4S)-4-Hydroxy-2,3,4,5-tetrahydrodipicolinate. L-Aspartate 4-semialdehyde + Pyruvate <=> (2S,4S)-4-Hydroxy-2,3,4,5-tetrahydrodipicolinate + H2O (R10147, EC 4.3.3.7). Catalysed by 4-hydroxy-tetrahydrodipicolinate synthase: dapA (M9394_00960).
(4) (2S,4S)-4-Hydroxy-2,3,4,5-tetrahydrodipicolinate => 2,3,4,5-Tetrahydrodipicolinate. 2,3,4,5-Tetrahydrodipicolinate + NAD+ + H2O <=> (2S,4S)-4-Hydroxy-2,3,4,5-tetrahydrodipicolinate + NADH + H+ (R04198, EC 1.17.1.8). Catalysed by 4-hydroxy-tetrahydrodipicolinate reductase: dapB (M9394_02210). Alternatively: 2,3,4,5-Tetrahydrodipicolinate + NADP+ + H2O <=> (2S,4S)-4-Hydroxy-2,3,4,5-tetrahydrodipicolinate + NADPH + H+ (R04199, EC 1.17.1.8). Catalysed by 4-hydroxy-tetrahydrodipicolinate reductase: dapB.
(5) 2,3,4,5-Tetrahydrodipicolinate => N-Succinyl-2-L-amino-6-oxoheptanedioate. Succinyl-CoA + 2,3,4,5-Tetrahydrodipicolinate + H2O <=> CoA + N-Succinyl-2-L-amino-6-oxoheptanedioate (R04365, EC 2.3.1.117). Catalysed by 2,3,4,5-tetrahydropyridine-2,6-dicarboxylate N-succinyltransferase: dapD (M9394_02965).
(6) N-Succinyl-2-L-amino-6-oxoheptanedioate => N-Succinyl-LL-2,6-diaminoheptanedioate. Reaction R04475. No gene is listed for this step.
(7) N-Succinyl-LL-2,6-diaminoheptanedioate => LL-2,6-Diaminoheptanedioate. N-Succinyl-LL-2,6-diaminoheptanedioate + H2O <=> Succinate + LL-2,6-Diaminoheptanedioate (R02734, EC 3.5.1.18). Catalysed by succinyl-diaminopimelate desuccinylase: dapE (M9394_00950).
(8) LL-2,6-Diaminoheptanedioate <=> meso-2,6-Diaminoheptanedioate (R02735, EC 5.1.1.7). Catalysed by diaminopimelate epimerase: dapF (M9394_01295).
(9) meso-2,6-Diaminoheptanedioate => L-Lysine. meso-2,6-Diaminoheptanedioate <=> L-Lysine + CO2 (R00451, EC 4.1.1.20). Catalysed by diaminopimelate decarboxylase: lysA (M9394_02935).

Reaction sequence 8:
(1) 5-Phospho-alpha-D-ribose 1-diphosphate => 1-(5-Phospho-D-ribosyl)-ATP. 1-(5-Phospho-D-ribosyl)-ATP + Diphosphate <=> ATP + 5-Phospho-alpha-D-ribose 1-diphosphate (R01071, EC 2.4.2.17). Catalysed by ATP phosphoribosyltransferase: hisG (M9394_00660).
(2) 1-(5-Phospho-D-ribosyl)-ATP => Phosphoribosyl-AMP. 1-(5-Phospho-D-ribosyl)-ATP + H2O <=> Phosphoribosyl-AMP + Diphosphate (R04035, EC 3.6.1.31). Catalysed by phosphoribosyl-AMP cyclohydrolase / phosphoribosyl-ATP pyrophosphohydrolase: hisIE (M9394_00695).
(3) Phosphoribosyl-AMP => 5-(5-Phospho-D-ribosylaminoformimino)-1-(5-phosphoribosyl)-imidazole-4-carboxamide. Phosphoribosyl-AMP + H2O <=> 5-(5-Phospho-D-ribosylaminoformimino)-1-(5-phosphoribosyl)-imidazole-4-carboxamide (R04037, EC 3.5.4.19). Catalysed by phosphoribosyl-AMP cyclohydrolase / phosphoribosyl-ATP pyrophosphohydrolase: hisIE.
(4) 5-(5-Phospho-D-ribosylaminoformimino)-1-(5-phosphoribosyl)-imidazole-4-carboxamide <=> N-(5'-Phospho-D-1'-ribulosylformimino)-5-amino-1-(5''-phospho-D-ribosyl)-4-imidazolecarboxamide (R04640, EC 5.3.1.16). Catalysed by phosphoribosylformimino-5-aminoimidazole carboxamide ribotide isomerase: hisA (M9394_00685).
(5) N-(5'-Phospho-D-1'-ribulosylformimino)-5-amino-1-(5''-phospho-D-ribosyl)-4-imidazolecarboxamide => D-erythro-1-(Imidazol-4-yl)glycerol 3-phosphate. N-(5'-Phospho-D-1'-ribulosylformimino)-5-amino-1-(5''-phospho-D-ribosyl)-4-imidazolecarboxamide + L-Glutamine <=> D-erythro-1-(Imidazol-4-yl)glycerol 3-phosphate + 1-(5'-Phosphoribosyl)-5-amino-4-imidazolecarboxamide + L-Glutamate (R04558, EC 4.3.2.10). Catalysed by imidazole glycerol-phosphate synthase subunit HisF: hisF (M9394_00690).
(6) D-erythro-1-(Imidazol-4-yl)glycerol 3-phosphate => 3-(Imidazol-4-yl)-2-oxopropyl phosphate. D-erythro-1-(Imidazol-4-yl)glycerol 3-phosphate <=> 3-(Imidazol-4-yl)-2-oxopropyl phosphate + H2O (R03457, EC 4.2.1.19). Catalysed by imidazoleglycerol-phosphate dehydratase / histidinol-phosphatase: hisB (M9394_00675).
(7) 3-(Imidazol-4-yl)-2-oxopropyl phosphate => L-Histidinol phosphate. L-Histidinol phosphate + 2-Oxoglutarate <=> 3-(Imidazol-4-yl)-2-oxopropyl phosphate + L-Glutamate (R03243, EC 2.6.1.9). Catalysed by histidinol-phosphate aminotransferase: hisC (M9394_00670).
(8) L-Histidinol phosphate => L-Histidinol. L-Histidinol phosphate + H2O <=> L-Histidinol + Orthophosphate (R03013, EC 3.1.3.15). Catalysed by imidazoleglycerol-phosphate dehydratase / histidinol-phosphatase: hisB.
(9) L-Histidinol => L-Histidinal. L-Histidinol + NAD+ <=> L-Histidinal + NADH + H+ (R03012, EC 1.1.1.23). Catalysed by histidinol dehydrogenase: hisD (M9394_00665).
(10) L-Histidinal => L-Histidine. L-Histidinal + H2O + NAD+ <=> L-Histidine + NADH + H+ (R01163, EC 1.1.1.23). Catalysed by histidinol dehydrogenase: hisD.

Reaction sequence 9 (genes listed for only part of it):
(1) D-Fructose 6-phosphate + D-Glyceraldehyde 3-phosphate <=> D-Erythrose 4-phosphate + D-Xylulose 5-phosphate (R01067, EC 2.2.1.1). Catalysed by transketolase: tkt (M9394_00945).
(2) D-Erythrose 4-phosphate + D-Fructose 6-phosphate <=> Sedoheptulose 7-phosphate + D-Glyceraldehyde 3-phosphate. Reaction R08575. No gene is listed for this step.
(3) Sedoheptulose 7-phosphate + D-Glyceraldehyde 3-phosphate <=> D-Ribose 5-phosphate + D-Xylulose 5-phosphate (R01641, EC 2.2.1.1). Catalysed by transketolase: tkt.
(4) D-Xylulose 5-phosphate <=> D-Ribulose 5-phosphate. D-Ribulose 5-phosphate <=> D-Xylulose 5-phosphate (R01529, EC 5.1.3.1). Catalysed by ribulose-phosphate 3-epimerase: rpe (M9394_01235).
(5) D-Ribulose 5-phosphate <=> D-Ribose 5-phosphate. D-Ribose 5-phosphate <=> D-Ribulose 5-phosphate (R01056, EC 5.3.1.6). Catalysed by ribose 5-phosphate isomerase A: rpiA (M9394_02895).

Reaction sequence 10:
(1) Chorismate <=> Prephenate (R01715, EC 5.4.99.5). Catalysed by chorismate mutase / prephenate dehydrogenase: tyrA (M9394_02505).
(2) Prephenate => 3-(4-Hydroxyphenyl)pyruvate. Prephenate + NAD+ <=> 3-(4-Hydroxyphenyl)pyruvate + CO2 + NADH + H+ (R01728, EC 1.3.1.12). Catalysed by chorismate mutase / prephenate dehydrogenase: tyrA.
(3) 3-(4-Hydroxyphenyl)pyruvate => L-Tyrosine. L-Tyrosine + 2-Oxoglutarate <=> 3-(4-Hydroxyphenyl)pyruvate + L-Glutamate (R00734, EC 2.6.1.9). Catalysed by histidinol-phosphate aminotransferase: hisC.

Reaction sequence 11 (genes listed for only part of it):
(1) Pyruvate => (R)-2-Methylmalate. Reaction R07399. No gene is listed for this step.
(2) (R)-2-Methylmalate => 2-Methylmaleate. (R)-2-Methylmalate <=> 2-Methylmaleate + H2O (R03896, EC 4.2.1.35). Catalysed by 3-isopropylmalate/(R)-2-methylmalate dehydratase large subunit: leuC (M9394_02260); 3-isopropylmalate/(R)-2-methylmalate dehydratase small subunit: leuD (M9394_02255).
(3) 2-Methylmaleate => D-erythro-3-Methylmalate. 2-Methylmaleate + H2O <=> D-erythro-3-Methylmalate (R03898, EC 4.2.1.35). Catalysed by 3-isopropylmalate/(R)-2-methylmalate dehydratase large subunit: leuC; 3-isopropylmalate/(R)-2-methylmalate dehydratase small subunit: leuD.
(4) D-erythro-3-Methylmalate => 2-Oxobutanoate. 2-Oxobutanoate + CO2 + NADH + H+ <=> D-erythro-3-Methylmalate + NAD+ (R00994, EC 1.1.1.85). Catalysed by 3-isopropylmalate dehydrogenase: leuB (M9394_02265).

Reaction sequence 12 (genes listed for only part of it):
(1) D-Ribulose 5-phosphate + Formaldehyde <=> D-arabino-Hex-3-ulose 6-phosphate. Reaction R05338. No gene is listed for this step.
(2) D-arabino-Hex-3-ulose 6-phosphate <=> D-Fructose 6-phosphate. Reaction R05339. No gene is listed for this step.
(3) D-Fructose 6-phosphate <=> D-Fructose 1,6-bisphosphate. ATP + D-Fructose 6-phosphate <=> ADP + D-Fructose 1,6-bisphosphate (R00756, EC 2.7.1.11). Catalysed by 6-phosphofructokinase 1: pfkA (M9394_01415).
(4) D-Fructose 1,6-bisphosphate <=> D-Glyceraldehyde 3-phosphate. D-Fructose 1,6-bisphosphate <=> Glycerone phosphate + D-Glyceraldehyde 3-phosphate (R01068, EC 4.1.2.13). Catalysed by fructose-bisphosphate aldolase, class II: fbaA (M9394_02890).

Further reactions:
- L-Threonine => 2-Oxobutanoate. L-Threonine <=> 2-Oxobutanoate + Ammonia (R00996, EC 4.3.1.19). Catalysed by threonine dehydratase: ilvA (M9394_01345).
- L-Methionine => S-Adenosyl-L-methionine. Orthophosphate + Diphosphate + S-Adenosyl-L-methionine <=> ATP + L-Methionine + H2O (R00177, EC 2.5.1.6). Catalysed by S-adenosylmethionine synthetase: metK (M9394_02875).
- Carbamoyl phosphate + L-Ornithine => L-Citrulline. Carbamoyl phosphate + L-Ornithine <=> Orthophosphate + L-Citrulline (R01398, EC 2.1.3.3). Catalysed by ornithine carbamoyltransferase: argF (M9394_01745).
- O-Phospho-L-homoserine => L-Threonine. O-Phospho-L-homoserine + H2O <=> L-Threonine + Orthophosphate (R01466, EC 4.2.3.1). Catalysed by threonine synthase: thrC (M9394_02170).
- 3-Phosphonooxypyruvate <=> O-Phospho-L-serine. O-Phospho-L-serine + 2-Oxoglutarate <=> 3-Phosphonooxypyruvate + L-Glutamate (R04173, EC 2.6.1.52). Catalysed by phosphoserine aminotransferase: serC (M9394_00240).
- Phenylpyruvate => L-Phenylalanine. L-Phenylalanine + 2-Oxoglutarate <=> Phenylpyruvate + L-Glutamate (R00694, EC 2.6.1.9). Catalysed by histidinol-phosphate aminotransferase: hisC.
- 3-Methyl-2-oxobutanoic acid => alpha-Isopropylmalate. alpha-Isopropylmalate + CoA <=> Acetyl-CoA + 3-Methyl-2-oxobutanoic acid + H2O (R01213, EC 2.3.3.13). Catalysed by 2-isopropylmalate synthase: leuA (M9394_02270).
- alpha-Isopropylmalate => (2R,3S)-3-Isopropylmalate. (2R,3S)-3-Isopropylmalate <=> alpha-Isopropylmalate (R10170, EC 4.2.1.33). Catalysed by 3-isopropylmalate/(R)-2-methylmalate dehydratase large subunit: leuC; 3-isopropylmalate/(R)-2-methylmalate dehydratase small subunit: leuD.
- (2R,3S)-3-Isopropylmalate => 4-Methyl-2-oxopentanoate. (2R,3S)-3-Isopropylmalate + NAD+ <=> 4-Methyl-2-oxopentanoate + CO2 + NADH + H+ (R10052, EC 1.1.1.85). Catalysed by 3-isopropylmalate dehydrogenase: leuB.
- L-Glutamate => L-Glutamine. ATP + L-Glutamate + Ammonia <=> ADP + Orthophosphate + L-Glutamine (R00253, EC 6.3.1.2). Catalysed by glutamine synthetase: glnA (M9394_01510).
- L-Serine => Pyruvate. L-Serine <=> Pyruvate + Ammonia (R00220, EC 4.3.1.19). Catalysed by threonine dehydratase: ilvA.
- O-Phospho-L-serine => L-Cysteine. O-Phospho-L-serine + Hydrogen sulfide <=> L-Cysteine + Orthophosphate (R07274, EC 2.5.1.47). Catalysed by cysteine synthase: cysK.
- L-Histidinol => L-Histidine. L-Histidinol + 2 NAD+ + H2O <=> L-Histidine + 2 NADH + 2 H+ (R01158, EC 1.1.1.23). Catalysed by histidinol dehydrogenase: hisD.

The pathway described above: Biosynthesis of amino acids - Candidatus Blochmanniella camponoti
KEGG pathway bhb01230
Class: Pathway map

This map presents a modular architecture of the biosynthesis pathways of twenty amino acids, which may be viewed as consisting of the core part and its extensions. The core part is the KEGG module for conversion of three-carbon compounds from glyceraldehyde-3P to pyruvate, together with the pathways around serine and glycine. This KEGG module is the most conserved one in the KEGG MODULE database and is found in almost all the completely sequenced genomes. The extensions are the pathways containing the reaction modules RM001, RM033, RM032, and RM002 for biosynthesis of branched-chain amino acids (left) and basic amino acids (bottom), and the pathways for biosynthesis of histidine and aromatic amino acids (top right). It is interesting to note that the so-called essential amino acids that cannot be synthesized in human and other organisms generally appear in these extensions. Furthermore, the bottom extension of basic amino acids appears to be most divergent containing multiple pathways for lysine biosynthesis and multiple gene sets for arginine biosynthesis.

Modules complete in this genome:
- Valine/isoleucine biosynthesis, pyruvate => valine / 2-oxobutanoate => isoleucine (M00019)
- Cysteine biosynthesis, serine => cysteine (M00021)
- Shikimate pathway, phosphoenolpyruvate + erythrose-4P => chorismate (M00022)
- Tryptophan biosynthesis, chorismate => tryptophan (M00023)
- Glycolysis, core module involving three-carbon compounds (M00002)
- Methionine biosynthesis, aspartate => homoserine => methionine (M00017)
- Threonine biosynthesis, aspartate => homoserine => threonine (M00018)
- Isoleucine biosynthesis, threonine => 2-oxobutanoate => isoleucine (M00570)
- Leucine biosynthesis, 2-oxoisovalerate => 2-oxoisocaproate (M00432)
